Organism: Homo sapiens
Category: Metabolic

Summary:
A triglyceride (TG, triacylglycerol, TAG, or triacylglyceride) is an ester derived from glycerol and three fatty acids. Triglycerides are the main constituents of body fat in humans and other animals, as well as vegetable fat. They are also present in the blood to enable the bidirectional transference of adipose fat and blood glucose from the liver, and are a major component of human skin oils. (Wikipedia) De novo biosynthesis of triglycerides is also known as the phosphatidic acid pathway, and it is mainly associated with the liver and adipose tissue. All membrane-localized enzymes are coloured dark green in the image. First, dihydroxyacetone phosphate (or glycerone phosphate) from glycolysis is used by the cytosolic enzyme glycerol-3-phosphate dehydrogenase [NAD(+)] to synthesize sn-glycerol 3-phosphate. Second, the mitochondrial outer membrane enzyme glycerol-3-phosphate acyltransferase esterifies an acyl-group to the sn-1 position of sn-glycerol 3-phosphate to form 1-acyl-sn-glycerol 3-phosphate (lysophosphatidic acid or LPA). The next three steps are localized to the endoplasmic reticulum membrane. The enzyme 1-acyl-sn-glycerol-3-phosphate acyltransferase converts LPA into phosphatidic acid (1,2-diacyl-sn-glycerol 3-phosphate) by esterifying an acyl-group to the sn-2 position of the glycerol backbone. Next, magnesium-dependent phosphatidate phosphatase catalyzes the conversion of phosphatidic acid into diacylglycerol. Last, the enzyme diacylglycerol O-acyltransferase synthesizes triacylglycerol from diacylglycerol and a fatty acyl-CoA.

Proteins:
Glycerol-3-phosphate acyltransferase 1, mitochondrial (GPAM, Q9HCL2); Glycerol-3-phosphate dehydrogenase [NAD(+)], cytoplasmic (GPD1, P21695); 1-acyl-sn-glycerol-3-phosphate acyltransferase alpha (AGPAT1, Q99943); Diacylglycerol O-acyltransferase 1 (DGAT1, O75907); Phosphatidate phosphatase LPIN1 (LPIN1, Q14693)

Metabolites:
Arachidonyl-CoA; Coenzyme A; DG(20:2(11Z,14Z)/14:0/0:0); Dihydroxyacetone phosphate; Eicosadienoyl-CoA; Glycerol 3-phosphate; Hydrogen Ion; LPA(20:2(11Z,14Z)/0:0); NAD; NADH; PA(20:2(11Z,14Z)/14:0); Phosphate; TG(20:2(11Z,14Z)/14:0/20:4(5Z,8Z,11Z,14Z)); Tetradecanoyl-CoA; Water

Reactions:
1. NADH + Dihydroxyacetone phosphate + Hydrogen Ion => NAD + Glycerol 3-phosphate; enzyme: Glycerol-3-phosphate dehydrogenase [NAD(+)], cytoplasmic (GPD1)
2. Eicosadienoyl-CoA + Glycerol 3-phosphate => Coenzyme A + LPA(20:2(11Z,14Z)/0:0); enzyme: Glycerol-3-phosphate acyltransferase 1, mitochondrial (GPAM)
3. Tetradecanoyl-CoA + LPA(20:2(11Z,14Z)/0:0) => Coenzyme A + PA(20:2(11Z,14Z)/14:0); enzyme: 1-acyl-sn-glycerol-3-phosphate acyltransferase alpha (AGPAT1)
4. Water + PA(20:2(11Z,14Z)/14:0) => DG(20:2(11Z,14Z)/14:0/0:0) + Phosphate; enzyme: Phosphatidate phosphatase LPIN1 (LPIN1)
5. DG(20:2(11Z,14Z)/14:0/0:0) + Arachidonyl-CoA => Coenzyme A + TG(20:2(11Z,14Z)/14:0/20:4(5Z,8Z,11Z,14Z)); enzyme: Diacylglycerol O-acyltransferase 1 (DGAT1)

Linked pathways:
Glycolysis via Dihydroxyacetone phosphate

References:
PMID 18238778, PMID 21873652, PMID 16214399, PMID 8944226, PMID 24549054, PMID 7772607, PMID 14702039, PMID 17974005

Pathway: De Novo Triacylglycerol Biosynthesis TG(20:2(11Z,14Z)/14:0/20:4(5Z,8Z,11Z,14Z)) (SMP0034512, PW035414)